One subsystem of AGORA2 Lactobacillus paracasei subsp paracasei Lpp17, a genome-scale metabolic model of Lactobacillus paracasei subsp paracasei Lpp17, version 2.01: 166 reactions and 180 genes (part 1 of 2).
Reactions are grouped by the subsystem they have in other AGORA2 strains.

reaction | equation | compartment | EC | gene rule | PMID
4-aminobenzoic acid transport via proton symport | 4-Aminobenzoate [extracellular] + proton [extracellular] → 4-Aminobenzoate [cytoplasm] + proton [cytoplasm] | several | - | - | -
Transport of 4-Aminobutyrate  via Proton Symport, Reversible | 4-Aminobutanoate [extracellular] + proton [extracellular] ⇌ 4-Aminobutanoate [cytoplasm] + proton [cytoplasm] | several | - | - | -
Acetaldehyde Reversible Transport | Acetaldehyde [extracellular] ⇌ Acetaldehyde [cytoplasm] | several | - | - | -
N-Acetyl-D-glucosamine transport via PEP:Pyr PTS | N-acetyl-D-glucosamine [extracellular] + Phosphoenolpyruvate [cytoplasm] → N-acetyl-D-glucosamine 6-phosphate(2-) [cytoplasm] + Pyruvate [cytoplasm] | several | 2.7.1.69 | LPP17_RS01145 and unknown genes | -
acetate transporter | Acetate [extracellular] ⇌ Acetate [cytoplasm] | several | - | - | -
Adenosylcobalamin transport via ABC system | Adenosylcobalamin [extracellular] + ATP [cytoplasm] + Water [cytoplasm] → Adenosylcobalamin [cytoplasm] + ADP [cytoplasm] + proton [cytoplasm] + hydrogenphosphate [cytoplasm] | several | - | 1256220.3.2744_58.peg | -
L-alanyl-L-aspartate transport via ABC system | L-alanyl-L-aspartate [extracellular] + ATP [cytoplasm] + Water [cytoplasm] → ADP [cytoplasm] + L-alanyl-L-aspartate [cytoplasm] + proton [cytoplasm] + hydrogenphosphate [cytoplasm] | several | - | LPP17_RS09075 or LPP17_RS10165 or LPP17_RS09805 or LPP17_RS10155 or LPP17_RS09815 or LPP17_RS09800 or LPP17_RS09080 or LPP17_RS10160 or LPP17_RS09095 or LPP17_RS09820 or LPP17_RS11300 or LPP17_RS10145 or LPP17_RS10435 or LPP17_RS03865 or LPP17_RS04165 | -
L-alanyl-L-glutamine transport via ABC system | L-alanyl-L-glutamine [extracellular] + ATP [cytoplasm] + Water [cytoplasm] → ADP [cytoplasm] + L-alanyl-L-glutamine [cytoplasm] + proton [cytoplasm] + hydrogenphosphate [cytoplasm] | several | - | LPP17_RS09805 or LPP17_RS10165 or LPP17_RS09075 or LPP17_RS10155 or LPP17_RS09815 or LPP17_RS09800 or LPP17_RS09080 or LPP17_RS10160 or LPP17_RS09820 or LPP17_RS09095 or LPP17_RS11300 or LPP17_RS10145 or LPP17_RS10435 or LPP17_RS03865 or LPP17_RS04165 | -
L-alanyl-L-glutamate transport via ABC system | L-alanyl-L-glutamate [extracellular] + ATP [cytoplasm] + Water [cytoplasm] → ADP [cytoplasm] + L-alanyl-L-glutamate [cytoplasm] + proton [cytoplasm] + hydrogenphosphate [cytoplasm] | several | - | LPP17_RS09805 or LPP17_RS10165 or LPP17_RS09075 or LPP17_RS09815 or LPP17_RS10155 or LPP17_RS10160 or LPP17_RS09080 or LPP17_RS09800 or LPP17_RS10435 or LPP17_RS04165 or LPP17_RS03865 or LPP17_RS09095 or LPP17_RS09820 or LPP17_RS11300 or LPP17_RS10145 | -
L-alanylglycine transport via ABC system | L-alanylglycine [extracellular] + ATP [cytoplasm] + Water [cytoplasm] → ADP [cytoplasm] + L-alanylglycine [cytoplasm] + proton [cytoplasm] + hydrogenphosphate [cytoplasm] | several | - | LPP17_RS09805 or LPP17_RS09075 or LPP17_RS10165 or LPP17_RS10155 or LPP17_RS09815 or LPP17_RS09800 or LPP17_RS09080 or LPP17_RS10160 or LPP17_RS03865 or LPP17_RS04165 or LPP17_RS10435 or LPP17_RS10145 or LPP17_RS11300 or LPP17_RS09820 or LPP17_RS09095 | -
L-alanyl-L-histidine transport via ABC system | L-alanyl-L-histidine [extracellular] + ATP [cytoplasm] + Water [cytoplasm] → ADP [cytoplasm] + L-alanyl-L-histidine [cytoplasm] + proton [cytoplasm] + hydrogenphosphate [cytoplasm] | several | - | LPP17_RS09805 or LPP17_RS09075 or LPP17_RS10165 or LPP17_RS09815 or LPP17_RS10155 or LPP17_RS09800 or LPP17_RS09080 or LPP17_RS10160 or LPP17_RS09820 or LPP17_RS09095 or LPP17_RS11300 or LPP17_RS10145 or LPP17_RS10435 or LPP17_RS03865 or LPP17_RS04165 | -
L-alanyl-L-leucine transport via ABC system | L-alanyl-L-leucine [extracellular] + ATP [cytoplasm] + Water [cytoplasm] → ADP [cytoplasm] + L-alanyl-L-leucine [cytoplasm] + proton [cytoplasm] + hydrogenphosphate [cytoplasm] | several | - | LPP17_RS09805 or LPP17_RS10165 or LPP17_RS09075 or LPP17_RS10155 or LPP17_RS09815 or LPP17_RS09080 or LPP17_RS09800 or LPP17_RS10160 or LPP17_RS04165 or LPP17_RS03865 or LPP17_RS10435 or LPP17_RS10145 or LPP17_RS11300 or LPP17_RS09820 or LPP17_RS09095 | -
Transport of Alanine via Pat4 | L-alanine [extracellular] ⇌ L-alanine [cytoplasm] | several | - | 1256220.3.1410.peg | -
L-alanyl-L-threonine transport via ABC system | L-alanyl-L-threonine [extracellular] + ATP [cytoplasm] + Water [cytoplasm] → ADP [cytoplasm] + L-alanyl-L-threonine [cytoplasm] + proton [cytoplasm] + hydrogenphosphate [cytoplasm] | several | - | LPP17_RS09075 or LPP17_RS10165 or LPP17_RS09805 or LPP17_RS10155 or LPP17_RS09815 or LPP17_RS10160 or LPP17_RS09080 or LPP17_RS09800 or LPP17_RS09095 or LPP17_RS09820 or LPP17_RS11300 or LPP17_RS10145 or LPP17_RS10435 or LPP17_RS03865 or LPP17_RS04165 | -
L-alanine transport in via proton symport | L-alanine [extracellular] + proton [extracellular] → L-alanine [cytoplasm] + proton [cytoplasm] | several | - | - | -
arbutin transport via PEP:Pyr PTS | Arbutin [extracellular] + Phosphoenolpyruvate [cytoplasm] → Arbutin 6-phosphate [cytoplasm] + Pyruvate [cytoplasm] | several | - | LPP17_RS01145 and LPP17_RS01000 and LPP17_RS01000 and unknown gene and LPP17_RS01000 | -
L-arabinose transport via ABC system | L-arabinose [extracellular] + ATP [cytoplasm] + Water [cytoplasm] → ADP [cytoplasm] + L-arabinose [cytoplasm] + proton [cytoplasm] + hydrogenphosphate [cytoplasm] | several | 3.6.3.17 | LPP17_RS07260 or LPP17_RS07295 | -
L-arginine transport via ABC system | L-arginine [extracellular] + ATP [cytoplasm] + Water [cytoplasm] → ADP [cytoplasm] + L-arginine [cytoplasm] + proton [cytoplasm] + hydrogenphosphate [cytoplasm] | several | 3.6.3.21 | 1256220.3.2018_30.peg or 1256220.3.2046_30.peg or 1256220.3.2449_30.peg | -
arsenobetaine transport in via ABC system | Arsenobetaine [extracellular] + ATP [cytoplasm] + Water [cytoplasm] → ADP [cytoplasm] + Arsenobetaine [cytoplasm] + proton [cytoplasm] + hydrogenphosphate [cytoplasm] | several | - | unknown gene and LPP17_RS11615 and LPP17_RS11620 | -
L-asparagine reversible transport via proton symport | L-asparagine [extracellular] + proton [extracellular] ⇌ L-asparagine [cytoplasm] + proton [cytoplasm] | several | - | - | -
L-aspartate reversible transport via proton symport | L-aspartate [extracellular] + proton [extracellular] ⇌ L-aspartate [cytoplasm] + proton [cytoplasm] | several | - | - | -
Biotin transport via ABC system | ATP [cytoplasm] + Biotin [extracellular] + Water [cytoplasm] → ADP [cytoplasm] + Biotin [cytoplasm] + proton [cytoplasm] + hydrogenphosphate [cytoplasm] | several | - | - | -
butanesulfonate transport via ABC system | ATP [cytoplasm] + butanesulfonate [extracellular] + Water [cytoplasm] → ADP [cytoplasm] + butanesulfonate [cytoplasm] + proton [cytoplasm] + hydrogenphosphate [cytoplasm] | several | - | LPP17_RS11715 and unknown gene and LPP17_RS11710 | -
Calcium transport via proton antiport, irreversible | calcium(2+) [extracellular] + proton [cytoplasm] → calcium(2+) [cytoplasm] + proton [extracellular] | several | - | - | -
cadmium transport out via ABC system | ATP [cytoplasm] + Cadmium [cytoplasm] + Water [cytoplasm] → ADP [cytoplasm] + Cadmium [extracellular] + proton [cytoplasm] + hydrogenphosphate [cytoplasm] | several | 3.6.3.3, 3.6.3.46 | LPP17_RS05800 or LPP17_RS11670 or LPP17_RS08790 or LPP17_RS04155 or LPP17_RS03300 | -
cadmium transport out via antiport, reversible | Cadmium [cytoplasm] + proton [extracellular] + potassium [extracellular] ⇌ Cadmium [extracellular] + proton [cytoplasm] + potassium [cytoplasm] | several | - | LPP17_RS03545 | -
potassium transport via uniport reversible (facilitated diffusion) | potassium [extracellular] ⇌ potassium [cytoplasm] | several | - | - | -
Zinc transport out via antiport | proton [extracellular] + potassium [extracellular] + Zinc [cytoplasm] ⇌ proton [cytoplasm] + potassium [cytoplasm] + Zinc [extracellular] | several | - | LPP17_RS03545 | -
zinc transport via ABC system | ATP [cytoplasm] + Water [cytoplasm] + Zinc [extracellular] → ADP [cytoplasm] + proton [cytoplasm] + hydrogenphosphate [cytoplasm] + Zinc [cytoplasm] | several | 3.6.3.5 | (LPP17_RS10875 or LPP17_RS10850) and (LPP17_RS10755 or LPP17_RS12240) and LPP17_RS10760 | -
cellobiose transport via PEPPyr PTS | cellobiose [extracellular] + Phosphoenolpyruvate [cytoplasm] → 6-Phospho-beta-D-glucosyl-(1,4)-D-glucose [cytoplasm] + Pyruvate [cytoplasm] | several | - | ((LPP17_RS00140 or LPP17_RS10110 or LPP17_RS02755 or LPP17_RS01265 or LPP17_RS04065 or LPP17_RS04995) and (LPP17_RS04080 or LPP17_RS11330 or LPP17_RS10095 or LPP17_RS01055 or LPP17_RS01235 or LPP17_RS02750)) or LPP17_RS02745 or LPP17_RS01260 or LPP17_RS00145 or LPP17_RS04070 or LPP17_RS11325 or LPP17_RS01695 | -
L-cysteinylglycine transport via ABC system | ATP [cytoplasm] + L-cysteinylglycine [extracellular] + Water [cytoplasm] → ADP [cytoplasm] + L-cysteinylglycine [cytoplasm] + proton [cytoplasm] + hydrogenphosphate [cytoplasm] | several | - | LPP17_RS09075 or LPP17_RS10165 or LPP17_RS09805 or LPP17_RS10155 or LPP17_RS09815 or LPP17_RS09080 or LPP17_RS09800 or LPP17_RS10160 or LPP17_RS04165 or LPP17_RS03865 or LPP17_RS10435 or LPP17_RS10145 or LPP17_RS09820 or LPP17_RS09095 or LPP17_RS11300 | -
choline transport via ABC system | ATP [cytoplasm] + Choline [extracellular] + Water [cytoplasm] → ADP [cytoplasm] + Choline [cytoplasm] + proton [cytoplasm] + hydrogenphosphate [cytoplasm] | several | - | LPP17_RS08820 and LPP17_RS08810 and LPP17_RS08805 and LPP17_RS08815 | -
Choline ABC transport | ATP [cytoplasm] + Choline sulfate [extracellular] + Water [cytoplasm] → ADP [cytoplasm] + Choline sulfate [cytoplasm] + proton [cytoplasm] + hydrogenphosphate [cytoplasm] | several | - | LPP17_RS08810 and LPP17_RS08805 and LPP17_RS08820 and LPP17_RS08815 | -
CO2 Transporter via Diffusion | Carbon dioxide [extracellular] ⇌ Carbon dioxide [cytoplasm] | several | - | - | -
cobalt transport in/out via permease (no H+) | Co2+ [cytoplasm] ⇌ Co2+ [extracellular] | several | - | LPP17_RS07665 or LPP17_RS05625 or LPP17_RS01455 | -
L-carnitine transport via ABC system | ATP [cytoplasm] + L-Carnitine [extracellular] + Water [cytoplasm] → ADP [cytoplasm] + L-Carnitine [cytoplasm] + proton [cytoplasm] + hydrogenphosphate [cytoplasm] | several | - | LPP17_RS08815 and LPP17_RS08820 and LPP17_RS08810 and LPP17_RS08805 | -
Crotono-betaine ABC transport | ATP [cytoplasm] + crotonobetaine [extracellular] + Water [cytoplasm] → ADP [cytoplasm] + crotonobetaine [cytoplasm] + proton [cytoplasm] + hydrogenphosphate [cytoplasm] | several | - | LPP17_RS11620 and unknown gene and LPP17_RS11615 | -
L-cysteine reversible transport via proton symport | L-cysteine [extracellular] + proton [extracellular] ⇌ L-cysteine [cytoplasm] + proton [cytoplasm] | several | - | - | -
D-Alanine Transport via Proton Symport | D-alanine [extracellular] + proton [extracellular] ⇌ D-alanine [cytoplasm] + proton [cytoplasm] | several | - | LPP17_RS06745 or (unknown gene and LPP17_RS06745) | -
2-dehydro-3-deoxy-D-gluconate transport via proton symport, reversible | 2-Dehydro-3-deoxy-D-gluconate [extracellular] + proton [extracellular] ⇌ 2-Dehydro-3-deoxy-D-gluconate [cytoplasm] + proton [cytoplasm] | several | - | LPP17_RS04655 | -
Dextrin uptake via ABC transporter | ATP [cytoplasm] + Dextrin [extracellular] + Water [cytoplasm] → ADP [cytoplasm] + Dextrin [cytoplasm] + proton [cytoplasm] + hydrogenphosphate [cytoplasm] | several | - | - | -
Gemcitabine (2,2-difluorodeoxycytidine) Purine nucleoside ABC transporter | ATP [cytoplasm] + Gemcitabine [extracellular] + Water [cytoplasm] → ADP [cytoplasm] + Gemcitabine [cytoplasm] + proton [cytoplasm] + hydrogenphosphate [cytoplasm] | several | - | - | -
2,2-Difluorodeoxyuridine export | 2,2-Difluorodeoxyuridine [cytoplasm] → 2,2-Difluorodeoxyuridine [extracellular] | several | - | - | -
Deoxyribose transport via ABC system | ATP [cytoplasm] + 2-deoxy-D-ribose [extracellular] + Water [cytoplasm] → ADP [cytoplasm] + 2-deoxy-D-ribose [cytoplasm] + proton [cytoplasm] + hydrogenphosphate [cytoplasm] | several | - | LPP17_RS11240 and LPP17_RS11230 and LPP17_RS11235 and LPP17_RS11225 | -
d_Serine transport via proton symport | proton [extracellular] + D-serine [extracellular] ⇌ proton [cytoplasm] + D-serine [cytoplasm] | several | - | LPP17_RS06745 | -
D-Lactate Transport via Proton Symport | proton [extracellular] + D-lactate [extracellular] ⇌ proton [cytoplasm] + D-lactate [cytoplasm] | several | - | - | -
ethanesulfonate transport via ABC system | ATP [cytoplasm] + ethanesulfonate [extracellular] + Water [cytoplasm] → ADP [cytoplasm] + ethanesulfonate [cytoplasm] + proton [cytoplasm] + hydrogenphosphate [cytoplasm] | several | - | LPP17_RS11715 and unknown gene and LPP17_RS11710 | -
ethanol reversible transport via proton symport | Ethanol [extracellular] + proton [extracellular] ⇌ Ethanol [cytoplasm] + proton [cytoplasm] | several | - | - | -
iron (II) transport via ABC system | ATP [cytoplasm] + Fe2+ [extracellular] + Water [cytoplasm] → ADP [cytoplasm] + Fe2+ [cytoplasm] + proton [cytoplasm] + hydrogenphosphate [cytoplasm] | several | - | LPP17_RS11465 | -
iron (III) transport via ABC system | ATP [cytoplasm] + Fe3+ [extracellular] + Water [cytoplasm] → ADP [cytoplasm] + Fe3+ [cytoplasm] + proton [cytoplasm] + hydrogenphosphate [cytoplasm] | several | 3.6.3.30 | - | -
formate transport via diffusion | Formate [extracellular] ⇌ Formate [cytoplasm] | several | - | - | -
D-fructose transport via PEP:Pyr PTS | D-Fructose [extracellular] + Phosphoenolpyruvate [cytoplasm] → D-Fructose 1-phosphate [cytoplasm] + Pyruvate [cytoplasm] | several | - | unknown gene and (LPP17_RS10225 or LPP17_RS0113110 or LPP17_RS0113065 or LPP17_RS0113060 or LPP17_RS08755) and LPP17_RS01145 and (LPP17_RS10225 or LPP17_RS0113060 or LPP17_RS08755) and (LPP17_RS08750 or LPP17_RS10225) | -
Galactitol transport via PEP:Pyr PTS | galactitol [extracellular] + Phosphoenolpyruvate [cytoplasm] → Galactitol 1-phosphate [cytoplasm] + Pyruvate [cytoplasm] | several | - | unknown gene and (LPP17_RS04690 or LPP17_RS11365 or LPP17_RS01215 or LPP17_RS01290) and (LPP17_RS11360 or LPP17_RS01280 or LPP17_RS01205 or LPP17_RS04685) and (LPP17_RS04695 or LPP17_RS01285 or LPP17_RS11355) and LPP17_RS01145 | -
D-glucosamine transport via PEP:Pyr PTS | D-Glucosamine [extracellular] + Phosphoenolpyruvate [cytoplasm] → D-Glucosamine 6-phosphate [cytoplasm] + Pyruvate [cytoplasm] | several | - | unknown gene and LPP17_RS01145 | -
gbbtn[c] ABC transport | ATP [cytoplasm] + gamma-butyrobetaine [extracellular] + Water [cytoplasm] → ADP [cytoplasm] + gamma-butyrobetaine [cytoplasm] + proton [cytoplasm] + hydrogenphosphate [cytoplasm] | several | - | LPP17_RS11615 and unknown gene and LPP17_RS11620 | -
D-gluconate transport via proton symport, reversible | D-gluconate [extracellular] + proton [extracellular] ⇌ D-gluconate [cytoplasm] + proton [cytoplasm] | several | - | LPP17_RS10745 | -
D-glucose transport via ABC system | ATP [cytoplasm] + D-glucose [extracellular] + Water [cytoplasm] → ADP [cytoplasm] + D-glucose [cytoplasm] + proton [cytoplasm] + hydrogenphosphate [cytoplasm] | several | 3.6.3.17 | LPP17_RS07295 or LPP17_RS07260 | -
D-glucose transport via PEP:Pyr PTS | D-glucose [extracellular] + Phosphoenolpyruvate [cytoplasm] → D-Glucose 6-phosphate [cytoplasm] + Pyruvate [cytoplasm] | several | - | (unknown gene and LPP17_RS01145 and unknown genes or (LPP17_RS04755 and LPP17_RS04755) | -
L-glutamine transport via ABC system | ATP [cytoplasm] + L-glutamine [extracellular] + Water [cytoplasm] → ADP [cytoplasm] + L-glutamine [cytoplasm] + proton [cytoplasm] + hydrogenphosphate [cytoplasm] | several | 3.6.3.21 | 1256220.3.2172_25.peg or 1256220.3.2437_24.peg | -
L-glutamate transport via proton symport, reversible | L-glutamate [extracellular] + proton [extracellular] ⇌ L-glutamate [cytoplasm] + proton [cytoplasm] | several | - | - | -
Glycyl-L-asparagine transport via ABC system | ATP [cytoplasm] + Glycyl-L-asparagine [extracellular] + Water [cytoplasm] → ADP [cytoplasm] + Glycyl-L-asparagine [cytoplasm] + proton [cytoplasm] + hydrogenphosphate [cytoplasm] | several | - | LPP17_RS09075 or LPP17_RS10165 or LPP17_RS09805 or LPP17_RS10155 or LPP17_RS09815 or LPP17_RS10160 or LPP17_RS09800 or LPP17_RS09080 or LPP17_RS04165 or LPP17_RS03865 or LPP17_RS10435 or LPP17_RS10145 or LPP17_RS09095 or LPP17_RS09820 or LPP17_RS11300 | -
Glycyl-L-aspartate transport via ABC system | ATP [cytoplasm] + Glycyl-L-aspartate [extracellular] + Water [cytoplasm] → ADP [cytoplasm] + Glycyl-L-aspartate [cytoplasm] + proton [cytoplasm] + hydrogenphosphate [cytoplasm] | several | - | LPP17_RS09805 or LPP17_RS10165 or LPP17_RS09075 or LPP17_RS10155 or LPP17_RS09815 or LPP17_RS10160 or LPP17_RS09080 or LPP17_RS09800 or LPP17_RS11300 or LPP17_RS09095 or LPP17_RS09820 or LPP17_RS10145 or LPP17_RS10435 or LPP17_RS04165 or LPP17_RS03865 | -
Glycine betaine transport via ABC system | ATP [cytoplasm] + glycine betaine [extracellular] + Water [cytoplasm] → ADP [cytoplasm] + glycine betaine [cytoplasm] + proton [cytoplasm] + hydrogenphosphate [cytoplasm] | several | - | (LPP17_RS11620 and unknown gene and LPP17_RS11615) or LPP17_RS05075 or LPP17_RS05080 or LPP17_RS11615 | -
sn-Glycerol 3-phosphate transport via ABC system | ATP [cytoplasm] + Glycerol 3-phosphate [extracellular] + Water [cytoplasm] → ADP [cytoplasm] + Glycerol 3-phosphate [cytoplasm] + proton [cytoplasm] + hydrogenphosphate [cytoplasm] | several | 3.6.3.20 | LPP17_RS04320 or LPP17_RS02290 or LPP17_RS04335 or LPP17_RS07280 or LPP17_RS0112955 or LPP17_RS04330 or LPP17_RS04325 | -
Gly-Cys ABC transporter | ATP [cytoplasm] + Gly-Cys [extracellular] + Water [cytoplasm] → ADP [cytoplasm] + Gly-Cys [cytoplasm] + proton [cytoplasm] + hydrogenphosphate [cytoplasm] | several | - | LPP17_RS09075 or LPP17_RS10165 or LPP17_RS09805 or LPP17_RS10155 or LPP17_RS09815 or LPP17_RS10160 or LPP17_RS09080 or LPP17_RS09800 or LPP17_RS10145 or LPP17_RS09095 or LPP17_RS09820 or LPP17_RS11300 or LPP17_RS03865 or LPP17_RS04165 or LPP17_RS10435 | -
Glycerol Transport via Channel | Glycerol [cytoplasm] ⇌ Glycerol [extracellular] | several | - | LPP17_RS07945 or LPP17_RS11190 | -
Glycyl-L-glutamine transport via ABC system | ATP [cytoplasm] + Glycyl-L-glutamine [extracellular] + Water [cytoplasm] → ADP [cytoplasm] + Glycyl-L-glutamine [cytoplasm] + proton [cytoplasm] + hydrogenphosphate [cytoplasm] | several | - | LPP17_RS10165 or LPP17_RS09075 or LPP17_RS09805 or LPP17_RS10155 or LPP17_RS09815 or LPP17_RS09080 or LPP17_RS09800 or LPP17_RS10160 or LPP17_RS04165 or LPP17_RS03865 or LPP17_RS10435 or LPP17_RS10145 or LPP17_RS09820 or LPP17_RS09095 or LPP17_RS11300 | -
Glycyl-L-glutamate transport via ABC system | ATP [cytoplasm] + Glycyl-L-glutamate [extracellular] + Water [cytoplasm] → ADP [cytoplasm] + Glycyl-L-glutamate [cytoplasm] + proton [cytoplasm] + hydrogenphosphate [cytoplasm] | several | - | LPP17_RS09075 or LPP17_RS10165 or LPP17_RS09805 or LPP17_RS10155 or LPP17_RS09815 or LPP17_RS10160 or LPP17_RS09080 or LPP17_RS09800 or LPP17_RS10435 or LPP17_RS03865 or LPP17_RS04165 or LPP17_RS09095 or LPP17_RS09820 or LPP17_RS11300 or LPP17_RS10145 | -
Transport of Glycylleucine by the Apical Pept1 Amino Acid Transporters | Glycylleucine [extracellular] + proton [extracellular] → Glycylleucine [cytoplasm] + proton [cytoplasm] | several | - | LPP17_RS09075 or LPP17_RS10165 or LPP17_RS09805 or LPP17_RS09815 or LPP17_RS10155 or LPP17_RS09800 or LPP17_RS09080 or LPP17_RS10160 or LPP17_RS11300 or LPP17_RS09820 or LPP17_RS09095 or LPP17_RS10145 or LPP17_RS10435 or LPP17_RS03865 or LPP17_RS04165 | -
Glycyl-L-methionine transport via ABC system | ATP [cytoplasm] + Glycyl-L-methionine [extracellular] + Water [cytoplasm] → ADP [cytoplasm] + Glycyl-L-methionine [cytoplasm] + proton [cytoplasm] + hydrogenphosphate [cytoplasm] | several | - | LPP17_RS09805 or LPP17_RS10165 or LPP17_RS09075 or LPP17_RS10155 or LPP17_RS09815 or LPP17_RS10160 or LPP17_RS09080 or LPP17_RS09800 or LPP17_RS10435 or LPP17_RS04165 or LPP17_RS03865 or LPP17_RS11300 or LPP17_RS09095 or LPP17_RS09820 or LPP17_RS10145 | -
Glycyl-L-phenylalanine transport via ABC system | ATP [cytoplasm] + Glycylphenylalanine [extracellular] + Water [cytoplasm] → ADP [cytoplasm] + Glycylphenylalanine [cytoplasm] + proton [cytoplasm] + hydrogenphosphate [cytoplasm] | several | - | LPP17_RS09805 or LPP17_RS10165 or LPP17_RS09075 or LPP17_RS09815 or LPP17_RS10155 or LPP17_RS10160 or LPP17_RS09080 or LPP17_RS09800 or LPP17_RS10435 or LPP17_RS03865 or LPP17_RS04165 or LPP17_RS09095 or LPP17_RS09820 or LPP17_RS11300 or LPP17_RS10145 | -
Glycyl-L-proline transport via ABC system | ATP [cytoplasm] + Glycylproline [extracellular] + Water [cytoplasm] → ADP [cytoplasm] + Glycylproline [cytoplasm] + proton [cytoplasm] + hydrogenphosphate [cytoplasm] | several | - | LPP17_RS10165 or LPP17_RS09075 or LPP17_RS09805 or LPP17_RS10155 or LPP17_RS09815 or LPP17_RS10160 or LPP17_RS09800 or LPP17_RS09080 or LPP17_RS10435 or LPP17_RS03865 or LPP17_RS04165 or LPP17_RS09820 or LPP17_RS09095 or LPP17_RS11300 or LPP17_RS10145 | -
Glycyl-L-tyrosine transport via ABC system | ATP [cytoplasm] + Glycyl-L-tyrosine [extracellular] + Water [cytoplasm] → ADP [cytoplasm] + Glycyl-L-tyrosine [cytoplasm] + proton [cytoplasm] + hydrogenphosphate [cytoplasm] | several | - | LPP17_RS09805 or LPP17_RS10165 or LPP17_RS09075 or LPP17_RS10155 or LPP17_RS09815 or LPP17_RS09800 or LPP17_RS09080 or LPP17_RS10160 or LPP17_RS10435 or LPP17_RS04165 or LPP17_RS03865 or LPP17_RS11300 or LPP17_RS09820 or LPP17_RS09095 or LPP17_RS10145 | -

Subsystem: Transport, extracellular